Organism: Bos taurus
Category: Metabolite Pathway / Metabolic
Propagated by homology from SMP0022974

## Description
A triglyceride (TG, triacylglycerol, TAG, or triacylglyceride) is an ester derived from glycerol and three fatty acids. Triglycerides are the main constituents of body fat in humans and other animals, as well as vegetable fat. They are also present in the blood to enable the bidirectional transference of adipose fat and blood glucose from the liver, and are a major component of human skin oils. (Wikipedia) De novo biosynthesis of triglycerides is also known as the phosphatidic acid pathway, and it is mainly associated with the liver and adipose tissue. All membrane-localized enzymes are coloured dark green in the image. First, dihydroxyacetone phosphate (or glycerone phosphate) from glycolysis is used by the cytosolic enzyme glycerol-3-phosphate dehydrogenase [NAD(+)] to synthesize sn-glycerol 3-phosphate. Second, the mitochondrial outer membrane enzyme glycerol-3-phosphate acyltransferase esterifies an acyl-group to the sn-1 position of sn-glycerol 3-phosphate to form 1-acyl-sn-glycerol 3-phosphate (lysophosphatidic acid or LPA). The next three steps are localized to the endoplasmic reticulum membrane. The enzyme 1-acyl-sn-glycerol-3-phosphate acyltransferase converts LPA into phosphatidic acid (1,2-diacyl-sn-glycerol 3-phosphate) by esterifying an acyl-group to the sn-2 position of the glycerol backbone. Next, magnesium-dependent phosphatidate phosphatase catalyzes the conversion of phosphatidic acid into diacylglycerol. Last, the enzyme diacylglycerol O-acyltransferase synthesizes triacylglycerol from diacylglycerol and a fatty acyl-CoA.

## Reactions among these elements
1. Dihydroxyacetone phosphate + NADH => Glycerol 3-phosphate + NAD; catalysed by Glycerol-3-phosphate dehydrogenase [NAD(+)], cytoplasmic (GPD1)
2. Gondoyl-CoA + Glycerol 3-phosphate => Coenzyme A + LysoPA(20:1(11Z)/0:0); catalysed by Glycerol-3-phosphate acyltransferase (GNPAT)
3. LysoPA(20:1(11Z)/0:0) + Clupanodonoyl-CoA => Coenzyme A + PA(20:1(11Z)/22:5(7Z,10Z,13Z,16Z,19Z)); catalysed by 1-Acyl-sn-glycerol-3-phosphate acyltransferase (AGPAT1)
4. PA(20:1(11Z)/22:5(7Z,10Z,13Z,16Z,19Z)) + Water => DG(20:1(11Z)/22:5(7Z,10Z,13Z,16Z,19Z)/0:0) + Phosphate; catalysed by Phosphatidate phosphatase
5. DG(20:1(11Z)/22:5(7Z,10Z,13Z,16Z,19Z)/0:0) + Eicosatetraenoyl-CoA => TG(20:1(11Z)/22:5(7Z,10Z,13Z,16Z,19Z)/20:4(8Z,11Z,14Z,17Z)) + Coenzyme A; catalysed by Diacylglycerol O-acyltransferase

## Proteins
Glycerol-3-phosphate dehydrogenase [NAD(+)], cytoplasmic (GPD1, Q5EA88)

## Metabolites
Clupanodonoyl-CoA; Coenzyme A; DG(20:1(11Z)/22:5(7Z,10Z,13Z,16Z,19Z)/0:0); Dihydroxyacetone phosphate; Eicosatetraenoyl-CoA; Glycerol 3-phosphate; Gondoyl-CoA; Hydrogen Ion; LysoPA(20:1(11Z)/0:0); NAD; NADH; PA(20:1(11Z)/22:5(7Z,10Z,13Z,16Z,19Z)); Phosphate; TG(20:1(11Z)/22:5(7Z,10Z,13Z,16Z,19Z)/20:4(8Z,11Z,14Z,17Z)); Water

## References
PMID 16305752, PMID 16276094, PMID 11860120, PMID 19393038, PMID 11827942, PMID 12077321

Pathway: De Novo Triacylglycerol Biosynthesis TG(20:1(11Z)/22:5(7Z,10Z,13Z,16Z,19Z)/20:4(8Z,11Z,14Z,17Z)) (SMP0155583, PW157252)